Path2Models BMID000000142128: Citrate cycle (TCA cycle)
Organism: Chlamydia psittaci 01DC12
18 reactions and 16 genes.
The model assigns no subsystems; reactions are grouped by the KEGG pathway of their KEGG reaction, so a group may be only a fragment of its pathway. Arrows are two-way because the pipeline did not curate directions.

1. pyruvate:thiamin diphosphate acetaldehydetransferase (decarboxylating) (MNXR59103_i), EC 1.2.4.1, 2.2.1.6, 4.1.1.1
   H(+) + H(+) + pyruvate + Thiamine diphosphate ⇌ CO(2) + 2-Hydroxyethyl-ThPP  (intracellular)
   Genes: BN356_4731 or BN356_4741 or BN356_4721 or BN356_9231
   KEGG R00014

2. R03270 (MNXR59470_i), EC 1.2.4.1
   H(+) + [Dihydrolipoyllysine-residue acetyltransferase] S-acetyldihydrolipoyllysine + Thiamine diphosphate ⇌ 2-Hydroxyethyl-ThPP + Enzyme N6-(lipoyl)lysine  (intracellular)
   Genes: BN356_4731 or BN356_4741 or BN356_4721 or BN356_9231
   KEGG R03270

3. enzyme N6-(dihydrolipoyl)lysine:NAD+ oxidoreductase (MNXR60456_i), EC 1.8.1.4
   H(+) + NADH(2-) + Enzyme N6-(lipoyl)lysine ⇌ dihydrolipoylprotein + NAD(+)  (intracellular)
   Genes: BN356_9231 or BN356_2261 or BN356_4161 or BN356_4171 or BN356_3251 or BN356_4721 or BN356_4731 or BN356_4741
   KEGG R07618

4. acetyl-CoA:enzyme N6-(dihydrolipoyl)lysine S-acetyltransferase (MNXR15075_i), EC 2.3.1.12
   dihydrolipoylprotein + acetyl-CoA(4-) ⇌ CoA + [Dihydrolipoyllysine-residue acetyltransferase] S-acetyldihydrolipoyllysine  (intracellular)
   Genes: BN356_4721 or BN356_4731 or BN356_4741 or BN356_9231
   KEGG R02569

5. succinyl-CoA:enzyme N6-(dihydrolipoyl)lysine S-succinyltransferase (MNXR15076_i), EC 2.3.1.61
   dihydrolipoylprotein + succinyl-CoA(5-) ⇌ CoA + [Dihydrolipoyllysine-residue succinyltransferase] S-succinyldihydrolipoyllysine  (intracellular)
   Genes: BN356_2261 or BN356_4171 or BN356_4161 or BN356_9231
   KEGG R02570

6. R03316 (MNXR59473_i), EC 1.2.4.2
   [Dihydrolipoyllysine-residue succinyltransferase] S-succinyldihydrolipoyllysine + Thiamine diphosphate ⇌ 3-Carboxy-1-hydroxypropyl-ThPP + Enzyme N6-(lipoyl)lysine  (intracellular)
   Genes: BN356_4161 or BN356_2261 or BN356_4171 or BN356_9231
   KEGG R03316

7. R00621 (MNXR59171_i), EC 1.2.4.2
   2 H(+) + 2-oxoglutarate + Thiamine diphosphate ⇌ CO(2) + 3-Carboxy-1-hydroxypropyl-ThPP  (intracellular)
   Genes: BN356_4161 or BN356_2261 or BN356_4171 or BN356_9231
   KEGG R00621

8. GTP:oxaloacetate carboxy-lyase (adding GTP;phosphoenolpyruvate-forming) (MNXR55831_i), EC 4.1.1.32
   H(+) + oxaloacetate + GTP ⇌ CO(2) + GDP(2-) + phosphoenolpyruvate  (intracellular)
   Genes: BN356_9051
   KEGG R00431

9. ITP:oxaloacetate carboxy-lyase (adding ITP; phosphoenolpyruvate-forming) (MNXR57656_i), EC 4.1.1.32, 4.1.1.49
   H(+) + CO(2) + phosphoenolpyruvate + IDP ⇌ ITP(3-) + oxaloacetate  (intracellular)
   Genes: BN356_9051
   KEGG R00726

10. Succinate:CoA ligase (IDP-forming) (MNXR59181_i), EC 6.2.1.4
   H(+) + phosphate + IDP + succinyl-CoA(5-) ⇌ CoA + succinate(2-) + ITP(3-)  (intracellular)
   Genes: BN356_7751 or BN356_7761
   KEGG R00727

11. Succinate:CoA ligase (ADP-forming) (MNXR4958_i), EC 6.2.1.4, 6.2.1.5
   ADP + phosphate + succinyl-CoA(5-) ⇌ CoA + succinate(2-) + ATP  (intracellular)
   Genes: BN356_7751 or BN356_7761
   KEGG R00405

12. Succinate:CoA ligase (GDP-forming) (MNXR55927_i), EC 6.2.1.4
   H(+) + CoA + succinate(2-) + GTP ⇌ GDP(2-) + phosphate + succinyl-CoA(5-)  (intracellular)
   Genes: BN356_7751 or BN356_7761
   KEGG R00432

13. 2-oxoglutarate:ferredoxin oxidoreductase (decarboxylating) (MNXR3972_i), EC 1.2.7.3
   2 H(+) + CO(2) + 2 reduced ferredoxin + succinyl-CoA(5-) ⇌ CoA + 2 oxidized ferredoxin + 2-oxoglutarate  (intracellular)
   Genes: BN356_2261 or BN356_4161 or BN356_4171 or BN356_9231
   KEGG R01197

14. pyruvate:ferredoxin 2-oxidoreductase (CoA-acetylating) (MNXR56605_i), EC 1.2.7.-, 1.2.7.1
   H(+) + CO(2) + reduced ferredoxin + acetyl-CoA(4-) ⇌ CoA + oxidized ferredoxin + pyruvate  (intracellular)
   Genes: BN356_4721 or BN356_4731 or BN356_4741 or BN356_9231
   KEGG R01196

15. Succinate:ubiquinone oxidoreductase (MNXR35686_i), EC 1.3.5.1
   succinate(2-) + Ubiquinone ⇌ Ubiquinol + fumarate(2-)  (intracellular)
   Genes: BN356_9571 or BN356_9581 or BN356_9591
   KEGG R02164

16. (S)-malate hydro-lyase (fumarate-forming) (MNXR2338_i), EC 4.2.1.2
   H2O + fumarate(2-) ⇌ (S)-malate  (intracellular)
   Genes: BN356_7371
   KEGG R01082

17. (S)-malate:NAD+ oxidoreductase (MNXR3464_i), EC 1.1.1.299, 1.1.1.37, 1.1.1.38
   H(+) + NADH(2-) + oxaloacetate ⇌ NAD(+) + (S)-malate  (intracellular)
   Genes: BN356_7221
   KEGG R00342

18. ATP:oxaloacetate carboxy-lyase (transphosphorylating;phosphoenolpyruvate-forming) (MNXR4383_i), EC 4.1.1.49
   CO(2) + ADP + phosphoenolpyruvate ⇌ ATP + oxaloacetate  (intracellular)
   Genes: BN356_9051
   KEGG R00341